One subsystem of ecModel (SysBioChalmers/EnzymeConstrained_humanModels), a genome-scale metabolic model of Homo sapiens: 2170 reactions and 201 genes (part 4 of 11).

- 5-oxo-(6E)-12-epi-LTB4 + H+ + NADPH → pmet_HMR_1193 in the cytosol. (arm), encoded by CYP3A43 or CYP2D6 or CYP3A5 or CYP2C18 or CYP2E1 or CYP2J2 or CYP19A1 or CYP1B1 or CYP2C9 or CYP2C8 or CYP1A1 or CYP1A2 or CYP4B1 or CYP2U1 or CYP3A4 or CYP3A7 or CYP2C19 or CYP2S1 or CYP4F11 or CYP4Z1 or CYP4F12 or CYP4X1 or CYP4F8 or CYP2B6 or CYP2F1 or CYP2A13 or CYP2A7 or CYP2A6.
- 2.1786e-05 prot_Q9HB55 [extracellular] + pmet_HMR_1193 [cytosol] → 6,7-dihydro-5-oxo-12-epi-LTB4 [cytosol] + NADP+ [cytosol]. (No1), encoded by CYP3A43.
- 6,7-dihydro-5-oxo-12-epi-LTB4 + NADP+ → pmet_HMR_1193_REV in the cytosol. (reversible) (arm), encoded by CYP3A43 or CYP2D6 or CYP3A5 or CYP2C18 or CYP2E1 or CYP2J2 or CYP19A1 or CYP1B1 or CYP2C9 or CYP2C8 or CYP1A1 or CYP1A2 or CYP4B1 or CYP2U1 or CYP3A4 or CYP3A7 or CYP2C19 or CYP2S1 or CYP4F11 or CYP4Z1 or CYP4F12 or CYP4X1 or CYP4F8 or CYP2B6 or CYP2F1 or CYP2A13 or CYP2A7 or CYP2A6.
- 2.2694e-06 prot_Q9HB55 [extracellular] + pmet_HMR_1193_REV [cytosol] → 5-oxo-(6E)-12-epi-LTB4 [cytosol] + H+ [cytosol] + NADPH [cytosol]. (reversible) (No1), encoded by CYP3A43.
- 2.2694e-06 prot_P10635 [extracellular] + pmet_HMR_1193_REV [cytosol] → 5-oxo-(6E)-12-epi-LTB4 [cytosol] + H+ [cytosol] + NADPH [cytosol]. (reversible) (No2), encoded by CYP2D6.
- 2.2694e-06 prot_P20815 [extracellular] + pmet_HMR_1193_REV [cytosol] → 5-oxo-(6E)-12-epi-LTB4 [cytosol] + H+ [cytosol] + NADPH [cytosol]. (reversible) (No3), encoded by CYP3A5.
- 2.2694e-06 prot_P33260 [extracellular] + pmet_HMR_1193_REV [cytosol] → 5-oxo-(6E)-12-epi-LTB4 [cytosol] + H+ [cytosol] + NADPH [cytosol]. (reversible) (No4), encoded by CYP2C18.
- 6.5669e-06 prot_P05181 [extracellular] + pmet_HMR_1193_REV [cytosol] → 5-oxo-(6E)-12-epi-LTB4 [cytosol] + H+ [cytosol] + NADPH [cytosol]. (reversible) (No5), encoded by CYP2E1.
- 2.2694e-06 prot_P51589 [extracellular] + pmet_HMR_1193_REV [cytosol] → 5-oxo-(6E)-12-epi-LTB4 [cytosol] + H+ [cytosol] + NADPH [cytosol]. (reversible) (No6), encoded by CYP2J2.
- 5.3163e-06 prot_P11511 [extracellular] + pmet_HMR_1193_REV [cytosol] → 5-oxo-(6E)-12-epi-LTB4 [cytosol] + H+ [cytosol] + NADPH [cytosol]. (reversible) (No7), encoded by CYP19A1.
- 2.2694e-06 prot_Q16678 [extracellular] + pmet_HMR_1193_REV [cytosol] → 5-oxo-(6E)-12-epi-LTB4 [cytosol] + H+ [cytosol] + NADPH [cytosol]. (reversible) (No8), encoded by CYP1B1.
- 6.5669e-06 prot_P11712 [extracellular] + pmet_HMR_1193_REV [cytosol] → 5-oxo-(6E)-12-epi-LTB4 [cytosol] + H+ [cytosol] + NADPH [cytosol]. (reversible) (No9), encoded by CYP2C9.
- 2.2694e-06 prot_P10632 [extracellular] + pmet_HMR_1193_REV [cytosol] → 5-oxo-(6E)-12-epi-LTB4 [cytosol] + H+ [cytosol] + NADPH [cytosol]. (reversible) (No10), encoded by CYP2C8.
- 2.2694e-06 prot_P04798 [extracellular] + pmet_HMR_1193_REV [cytosol] → 5-oxo-(6E)-12-epi-LTB4 [cytosol] + H+ [cytosol] + NADPH [cytosol]. (reversible) (No11), encoded by CYP1A1.
- 2.2694e-06 prot_P05177 [extracellular] + pmet_HMR_1193_REV [cytosol] → 5-oxo-(6E)-12-epi-LTB4 [cytosol] + H+ [cytosol] + NADPH [cytosol]. (reversible) (No12), encoded by CYP1A2.
- 2.2694e-06 prot_P13584 [extracellular] + pmet_HMR_1193_REV [cytosol] → 5-oxo-(6E)-12-epi-LTB4 [cytosol] + H+ [cytosol] + NADPH [cytosol]. (reversible) (No13), encoded by CYP4B1.
- 2.2694e-06 prot_Q7Z449 [extracellular] + pmet_HMR_1193_REV [cytosol] → 5-oxo-(6E)-12-epi-LTB4 [cytosol] + H+ [cytosol] + NADPH [cytosol]. (reversible) (No14), encoded by CYP2U1.
- 6.5669e-06 prot_P08684 [extracellular] + pmet_HMR_1193_REV [cytosol] → 5-oxo-(6E)-12-epi-LTB4 [cytosol] + H+ [cytosol] + NADPH [cytosol]. (reversible) (No15), encoded by CYP3A4.
- 2.2694e-06 prot_P24462 [extracellular] + pmet_HMR_1193_REV [cytosol] → 5-oxo-(6E)-12-epi-LTB4 [cytosol] + H+ [cytosol] + NADPH [cytosol]. (reversible) (No16), encoded by CYP3A7.
- 6.5669e-06 prot_P33261 [extracellular] + pmet_HMR_1193_REV [cytosol] → 5-oxo-(6E)-12-epi-LTB4 [cytosol] + H+ [cytosol] + NADPH [cytosol]. (reversible) (No17), encoded by CYP2C19.
- 2.2694e-06 prot_Q96SQ9 [extracellular] + pmet_HMR_1193_REV [cytosol] → 5-oxo-(6E)-12-epi-LTB4 [cytosol] + H+ [cytosol] + NADPH [cytosol]. (reversible) (No18), encoded by CYP2S1.
- 6.5669e-06 prot_Q9HBI6 [extracellular] + pmet_HMR_1193_REV [cytosol] → 5-oxo-(6E)-12-epi-LTB4 [cytosol] + H+ [cytosol] + NADPH [cytosol]. (reversible) (No19), encoded by CYP4F11.
- 2.2694e-06 prot_Q86W10 [extracellular] + pmet_HMR_1193_REV [cytosol] → 5-oxo-(6E)-12-epi-LTB4 [cytosol] + H+ [cytosol] + NADPH [cytosol]. (reversible) (No20), encoded by CYP4Z1.
- 2.2694e-06 prot_Q9HCS2 [extracellular] + pmet_HMR_1193_REV [cytosol] → 5-oxo-(6E)-12-epi-LTB4 [cytosol] + H+ [cytosol] + NADPH [cytosol]. (reversible) (No21), encoded by CYP4F12.
- 2.2694e-06 prot_Q8N118 [extracellular] + pmet_HMR_1193_REV [cytosol] → 5-oxo-(6E)-12-epi-LTB4 [cytosol] + H+ [cytosol] + NADPH [cytosol]. (reversible) (No22), encoded by CYP4X1.
- 2.2694e-06 prot_P98187 [extracellular] + pmet_HMR_1193_REV [cytosol] → 5-oxo-(6E)-12-epi-LTB4 [cytosol] + H+ [cytosol] + NADPH [cytosol]. (reversible) (No23), encoded by CYP4F8.
- 6.5669e-06 prot_P20813 [extracellular] + pmet_HMR_1193_REV [cytosol] → 5-oxo-(6E)-12-epi-LTB4 [cytosol] + H+ [cytosol] + NADPH [cytosol]. (reversible) (No24), encoded by CYP2B6.
- 2.2694e-06 prot_P24903 [extracellular] + pmet_HMR_1193_REV [cytosol] → 5-oxo-(6E)-12-epi-LTB4 [cytosol] + H+ [cytosol] + NADPH [cytosol]. (reversible) (No25), encoded by CYP2F1.
- 2.2694e-06 prot_Q16696 [extracellular] + pmet_HMR_1193_REV [cytosol] → 5-oxo-(6E)-12-epi-LTB4 [cytosol] + H+ [cytosol] + NADPH [cytosol]. (reversible) (No26), encoded by CYP2A13.
- 2.2694e-06 prot_P20853 [extracellular] + pmet_HMR_1193_REV [cytosol] → 5-oxo-(6E)-12-epi-LTB4 [cytosol] + H+ [cytosol] + NADPH [cytosol]. (reversible) (No27), encoded by CYP2A7.
- 6.5669e-06 prot_P11509 [extracellular] + pmet_HMR_1193_REV [cytosol] → 5-oxo-(6E)-12-epi-LTB4 [cytosol] + H+ [cytosol] + NADPH [cytosol]. (reversible) (No28), encoded by CYP2A6.
- 6,7-dihydro-5-oxo-12-epi-LTB4 + ATP + CoA → pmet_HMR_1200_REV in the cytosol. (reversible) (arm), encoded by ACSL4 or ACSBG1 or ACSL3 or ACSBG2 or SLC27A2 or ACSL1 or ACSL6 or ACSL5 or MEIKIN.
- 0.0095785 prot_O60488 [extracellular] + pmet_HMR_1200_REV [cytosol] → 5-oxo-12(S)-hydroxy-eicosa-(8E,10E,14Z)-trienoyl-CoA [cytosol] + AMP [cytosol] + PPi [cytosol]. (reversible) (No1), encoded by ACSL4.
- 5-oxo-12(S)-hydroxy-eicosa-(8E,10E,14Z)-trienoyl-CoA + AMP + PPi → pmet_HMR_1200 in the cytosol. (arm), encoded by ACSL4 or ACSBG1 or ACSL3 or ACSBG2 or SLC27A2 or ACSL1 or ACSL6 or ACSL5 or MEIKIN.
- 0.00023148 prot_O60488 [extracellular] + pmet_HMR_1200 [cytosol] → 6,7-dihydro-5-oxo-12-epi-LTB4 [cytosol] + ATP [cytosol] + CoA [cytosol]. (No1), encoded by ACSL4.
- 0.00023148 prot_Q96GR2 [extracellular] + pmet_HMR_1200 [cytosol] → 6,7-dihydro-5-oxo-12-epi-LTB4 [cytosol] + ATP [cytosol] + CoA [cytosol]. (No2), encoded by ACSBG1.
- 0.00023148 prot_O95573 [extracellular] + pmet_HMR_1200 [cytosol] → 6,7-dihydro-5-oxo-12-epi-LTB4 [cytosol] + ATP [cytosol] + CoA [cytosol]. (No3), encoded by ACSL3.
- 0.00023148 prot_Q5FVE4 [extracellular] + pmet_HMR_1200 [cytosol] → 6,7-dihydro-5-oxo-12-epi-LTB4 [cytosol] + ATP [cytosol] + CoA [cytosol]. (No4), encoded by ACSBG2.
- 0.00023148 prot_O14975 [extracellular] + pmet_HMR_1200 [cytosol] → 6,7-dihydro-5-oxo-12-epi-LTB4 [cytosol] + ATP [cytosol] + CoA [cytosol]. (No5), encoded by SLC27A2.
- 0.00023148 prot_P33121 [extracellular] + pmet_HMR_1200 [cytosol] → 6,7-dihydro-5-oxo-12-epi-LTB4 [cytosol] + ATP [cytosol] + CoA [cytosol]. (No6), encoded by ACSL1.
- 0.00023148 prot_Q9UKU0 [extracellular] + pmet_HMR_1200 [cytosol] → 6,7-dihydro-5-oxo-12-epi-LTB4 [cytosol] + ATP [cytosol] + CoA [cytosol]. (No7), encoded by ACSL6.
- 0.00023148 prot_Q9ULC5 [extracellular] + pmet_HMR_1200 [cytosol] → 6,7-dihydro-5-oxo-12-epi-LTB4 [cytosol] + ATP [cytosol] + CoA [cytosol]. (No8), encoded by ACSL5.
- 0.00023148 prot_A0A087WXM9 [extracellular] + pmet_HMR_1200 [cytosol] → 6,7-dihydro-5-oxo-12-epi-LTB4 [cytosol] + ATP [cytosol] + CoA [cytosol]. (No9), encoded by MEIKIN.
- 0.0095785 prot_Q96GR2 [extracellular] + pmet_HMR_1200_REV [cytosol] → 5-oxo-12(S)-hydroxy-eicosa-(8E,10E,14Z)-trienoyl-CoA [cytosol] + AMP [cytosol] + PPi [cytosol]. (reversible) (No2), encoded by ACSBG1.
- 0.0095785 prot_O95573 [extracellular] + pmet_HMR_1200_REV [cytosol] → 5-oxo-12(S)-hydroxy-eicosa-(8E,10E,14Z)-trienoyl-CoA [cytosol] + AMP [cytosol] + PPi [cytosol]. (reversible) (No3), encoded by ACSL3.
- 0.0095785 prot_Q5FVE4 [extracellular] + pmet_HMR_1200_REV [cytosol] → 5-oxo-12(S)-hydroxy-eicosa-(8E,10E,14Z)-trienoyl-CoA [cytosol] + AMP [cytosol] + PPi [cytosol]. (reversible) (No4), encoded by ACSBG2.
- 0.0095785 prot_O14975 [extracellular] + pmet_HMR_1200_REV [cytosol] → 5-oxo-12(S)-hydroxy-eicosa-(8E,10E,14Z)-trienoyl-CoA [cytosol] + AMP [cytosol] + PPi [cytosol]. (reversible) (No5), encoded by SLC27A2.
- 0.0095785 prot_P33121 [extracellular] + pmet_HMR_1200_REV [cytosol] → 5-oxo-12(S)-hydroxy-eicosa-(8E,10E,14Z)-trienoyl-CoA [cytosol] + AMP [cytosol] + PPi [cytosol]. (reversible) (No6), encoded by ACSL1.
- 0.0095785 prot_Q9UKU0 [extracellular] + pmet_HMR_1200_REV [cytosol] → 5-oxo-12(S)-hydroxy-eicosa-(8E,10E,14Z)-trienoyl-CoA [cytosol] + AMP [cytosol] + PPi [cytosol]. (reversible) (No7), encoded by ACSL6.
- 0.0095785 prot_Q9ULC5 [extracellular] + pmet_HMR_1200_REV [cytosol] → 5-oxo-12(S)-hydroxy-eicosa-(8E,10E,14Z)-trienoyl-CoA [cytosol] + AMP [cytosol] + PPi [cytosol]. (reversible) (No8), encoded by ACSL5.
- 0.0095785 prot_A0A087WXM9 [extracellular] + pmet_HMR_1200_REV [cytosol] → 5-oxo-12(S)-hydroxy-eicosa-(8E,10E,14Z)-trienoyl-CoA [cytosol] + AMP [cytosol] + PPi [cytosol]. (reversible) (No9), encoded by MEIKIN.
- 2.1786e-05 prot_P10635 [extracellular] + pmet_HMR_1193 [cytosol] → 6,7-dihydro-5-oxo-12-epi-LTB4 [cytosol] + NADP+ [cytosol]. (No2), encoded by CYP2D6.
- 2.1786e-05 prot_P20815 [extracellular] + pmet_HMR_1193 [cytosol] → 6,7-dihydro-5-oxo-12-epi-LTB4 [cytosol] + NADP+ [cytosol]. (No3), encoded by CYP3A5.
- 2.1786e-05 prot_P33260 [extracellular] + pmet_HMR_1193 [cytosol] → 6,7-dihydro-5-oxo-12-epi-LTB4 [cytosol] + NADP+ [cytosol]. (No4), encoded by CYP2C18.
- 1.177e-05 prot_P05181 [extracellular] + pmet_HMR_1193 [cytosol] → 6,7-dihydro-5-oxo-12-epi-LTB4 [cytosol] + NADP+ [cytosol]. (No5), encoded by CYP2E1.
- 2.1786e-05 prot_P51589 [extracellular] + pmet_HMR_1193 [cytosol] → 6,7-dihydro-5-oxo-12-epi-LTB4 [cytosol] + NADP+ [cytosol]. (No6), encoded by CYP2J2.
- 5.3163e-06 prot_P11511 [extracellular] + pmet_HMR_1193 [cytosol] → 6,7-dihydro-5-oxo-12-epi-LTB4 [cytosol] + NADP+ [cytosol]. (No7), encoded by CYP19A1.
- 2.1786e-05 prot_Q16678 [extracellular] + pmet_HMR_1193 [cytosol] → 6,7-dihydro-5-oxo-12-epi-LTB4 [cytosol] + NADP+ [cytosol]. (No8), encoded by CYP1B1.
- 1.177e-05 prot_P11712 [extracellular] + pmet_HMR_1193 [cytosol] → 6,7-dihydro-5-oxo-12-epi-LTB4 [cytosol] + NADP+ [cytosol]. (No9), encoded by CYP2C9.
- 2.1786e-05 prot_P10632 [extracellular] + pmet_HMR_1193 [cytosol] → 6,7-dihydro-5-oxo-12-epi-LTB4 [cytosol] + NADP+ [cytosol]. (No10), encoded by CYP2C8.
- 2.1786e-05 prot_P04798 [extracellular] + pmet_HMR_1193 [cytosol] → 6,7-dihydro-5-oxo-12-epi-LTB4 [cytosol] + NADP+ [cytosol]. (No11), encoded by CYP1A1.
- 2.1786e-05 prot_P05177 [extracellular] + pmet_HMR_1193 [cytosol] → 6,7-dihydro-5-oxo-12-epi-LTB4 [cytosol] + NADP+ [cytosol]. (No12), encoded by CYP1A2.
- 2.1786e-05 prot_P13584 [extracellular] + pmet_HMR_1193 [cytosol] → 6,7-dihydro-5-oxo-12-epi-LTB4 [cytosol] + NADP+ [cytosol]. (No13), encoded by CYP4B1.
- 2.1786e-05 prot_Q7Z449 [extracellular] + pmet_HMR_1193 [cytosol] → 6,7-dihydro-5-oxo-12-epi-LTB4 [cytosol] + NADP+ [cytosol]. (No14), encoded by CYP2U1.
- 2.1786e-05 prot_P08684 [extracellular] + pmet_HMR_1193 [cytosol] → 6,7-dihydro-5-oxo-12-epi-LTB4 [cytosol] + NADP+ [cytosol]. (No15), encoded by CYP3A4.
- 2.1786e-05 prot_P24462 [extracellular] + pmet_HMR_1193 [cytosol] → 6,7-dihydro-5-oxo-12-epi-LTB4 [cytosol] + NADP+ [cytosol]. (No16), encoded by CYP3A7.
- 1.177e-05 prot_P33261 [extracellular] + pmet_HMR_1193 [cytosol] → 6,7-dihydro-5-oxo-12-epi-LTB4 [cytosol] + NADP+ [cytosol]. (No17), encoded by CYP2C19.
- 2.1786e-05 prot_Q96SQ9 [extracellular] + pmet_HMR_1193 [cytosol] → 6,7-dihydro-5-oxo-12-epi-LTB4 [cytosol] + NADP+ [cytosol]. (No18), encoded by CYP2S1.
- 0.0006065 prot_Q9HBI6 [extracellular] + pmet_HMR_1193 [cytosol] → 6,7-dihydro-5-oxo-12-epi-LTB4 [cytosol] + NADP+ [cytosol]. (No19), encoded by CYP4F11.
- 2.1786e-05 prot_Q86W10 [extracellular] + pmet_HMR_1193 [cytosol] → 6,7-dihydro-5-oxo-12-epi-LTB4 [cytosol] + NADP+ [cytosol]. (No20), encoded by CYP4Z1.
- 2.1786e-05 prot_Q9HCS2 [extracellular] + pmet_HMR_1193 [cytosol] → 6,7-dihydro-5-oxo-12-epi-LTB4 [cytosol] + NADP+ [cytosol]. (No21), encoded by CYP4F12.
- 2.1786e-05 prot_Q8N118 [extracellular] + pmet_HMR_1193 [cytosol] → 6,7-dihydro-5-oxo-12-epi-LTB4 [cytosol] + NADP+ [cytosol]. (No22), encoded by CYP4X1.
- 2.1786e-05 prot_P98187 [extracellular] + pmet_HMR_1193 [cytosol] → 6,7-dihydro-5-oxo-12-epi-LTB4 [cytosol] + NADP+ [cytosol]. (No23), encoded by CYP4F8.
- 1.177e-05 prot_P20813 [extracellular] + pmet_HMR_1193 [cytosol] → 6,7-dihydro-5-oxo-12-epi-LTB4 [cytosol] + NADP+ [cytosol]. (No24), encoded by CYP2B6.
- 2.1786e-05 prot_P24903 [extracellular] + pmet_HMR_1193 [cytosol] → 6,7-dihydro-5-oxo-12-epi-LTB4 [cytosol] + NADP+ [cytosol]. (No25), encoded by CYP2F1.
- 2.1786e-05 prot_Q16696 [extracellular] + pmet_HMR_1193 [cytosol] → 6,7-dihydro-5-oxo-12-epi-LTB4 [cytosol] + NADP+ [cytosol]. (No26), encoded by CYP2A13.
- 2.1786e-05 prot_P20853 [extracellular] + pmet_HMR_1193 [cytosol] → 6,7-dihydro-5-oxo-12-epi-LTB4 [cytosol] + NADP+ [cytosol]. (No27), encoded by CYP2A7.
- 1.177e-05 prot_P11509 [extracellular] + pmet_HMR_1193 [cytosol] → 6,7-dihydro-5-oxo-12-epi-LTB4 [cytosol] + NADP+ [cytosol]. (No28), encoded by CYP2A6.
- 1.1431e-06 prot_P16152 [extracellular] + pmet_HMR_1190_REV [cytosol] → 5-oxo-(6E)-12-epi-LTB4 [cytosol] + H+ [cytosol] + NADPH [cytosol]. (reversible) (No2), encoded by CBR1.
- 1.1431e-06 prot_O75828 [extracellular] + pmet_HMR_1190_REV [cytosol] → 5-oxo-(6E)-12-epi-LTB4 [cytosol] + H+ [cytosol] + NADPH [cytosol]. (reversible) (No3), encoded by CBR3.
- 1.5518e-06 prot_P16152 [extracellular] + pmet_HMR_1190 [cytosol] → 6-trans-12-epi-LTB4 [cytosol] + NADP+ [cytosol]. (No2), encoded by CBR1.
- 1.5518e-06 prot_O75828 [extracellular] + pmet_HMR_1190 [cytosol] → 6-trans-12-epi-LTB4 [cytosol] + NADP+ [cytosol]. (No3), encoded by CBR3.
- 10,11-dihydro-20-trihydroxy-LTB4 → 20-COOH-10,11-dihydro-LTB4 + H+ + H2O in the cytosol. HMR_1241, no gene assigned.
- 20-COOH-10,11-dihydro-LTB4 + H+ + H2O → 10,11-dihydro-20-trihydroxy-LTB4 in the cytosol. (reversible), no gene assigned.
- 20-COOH-10,11-dihydro-LTB4 + NADP+ → pmet_HMR_1244 in the cytosol. (arm), encoded by DHRS4 or CBR1 or CBR3.
- 1.1431e-06 prot_Q9BTZ2 [extracellular] + pmet_HMR_1244 [cytosol] → 20-COOH-LTB4 [cytosol] + H+ [cytosol] + NADPH [cytosol]. (No1), encoded by DHRS4.
- 20-COOH-LTB4 + 2 H+ + NADH → pmet_HMR_1132 in the cytosol. (arm), encoded by ALDH3A2 or ALDH2 or ALDH1B1 or ALDH9A1 or ALDH7A1.
- 1.1574e-06 prot_P51648 [extracellular] + pmet_HMR_1132 [cytosol] → 20-oxo-LTB4 [cytosol] + H2O [cytosol] + NAD+ [cytosol]. (No1), encoded by ALDH3A2.
- 20-oxo-LTB4 + H+ + NADH → pmet_HMR_1129_REV in the cytosol. (reversible) (arm), encoded by ADHFE1 or ADH6 or ADH1A or ADH7 or ADH1B or ADH5 or ADH4 or ADH1C.
- 0.0064977 prot_Q8IWW8 [extracellular] + pmet_HMR_1129_REV [cytosol] → 20-OH-LTB4 [cytosol] + NAD+ [cytosol]. (reversible) (No1), encoded by ADHFE1.
- 20-OH-LTB4 + NAD+ → pmet_HMR_1129 in the cytosol. (arm), encoded by ADHFE1 or ADH6 or ADH1A or ADH7 or ADH1B or ADH5 or ADH4 or ADH1C.
- 0.0064977 prot_Q8IWW8 [extracellular] + pmet_HMR_1129 [cytosol] → 20-oxo-LTB4 [cytosol] + H+ [cytosol] + NADH [cytosol]. (No1), encoded by ADHFE1.
- 20-oxo-LTB4 + H2O + NAD+ → pmet_HMR_1132_REV in the cytosol. (reversible) (arm), encoded by ALDH3A2 or ALDH2 or ALDH1B1 or ALDH9A1 or ALDH7A1.
- 7.9365e-05 prot_P51648 [extracellular] + pmet_HMR_1132_REV [cytosol] → 20-COOH-LTB4 [cytosol] + 2 H+ [cytosol] + NADH [cytosol]. (reversible) (No1), encoded by ALDH3A2.
- 20-COOH-LTB4 + ATP + CoA → pmet_HMR_1248 in the cytosol. (arm), encoded by ACSL4 or ACSBG1 or ACSL3 or ACSBG2 or SLC27A2 or ACSL1 or ACSL6 or ACSL5 or MEIKIN.
- 0.0095785 prot_O60488 [extracellular] + pmet_HMR_1248 [cytosol] → 20-CoA-20-oxo-LTB4 [cytosol] + AMP [cytosol] + PPi [cytosol]. (No1), encoded by ACSL4.
- 20-CoA-20-oxo-LTB4 + AMP + PPi → pmet_HMR_1248_REV in the cytosol. (reversible) (arm), encoded by ACSL4 or ACSBG1 or ACSL3 or ACSBG2 or SLC27A2 or ACSL1 or ACSL6 or ACSL5 or MEIKIN.
- 0.00023148 prot_O60488 [extracellular] + pmet_HMR_1248_REV [cytosol] → 20-COOH-LTB4 [cytosol] + ATP [cytosol] + CoA [cytosol]. (reversible) (No1), encoded by ACSL4.
- 0.00023148 prot_Q96GR2 [extracellular] + pmet_HMR_1248_REV [cytosol] → 20-COOH-LTB4 [cytosol] + ATP [cytosol] + CoA [cytosol]. (reversible) (No2), encoded by ACSBG1.
- 0.00023148 prot_O95573 [extracellular] + pmet_HMR_1248_REV [cytosol] → 20-COOH-LTB4 [cytosol] + ATP [cytosol] + CoA [cytosol]. (reversible) (No3), encoded by ACSL3.
- 0.00023148 prot_Q5FVE4 [extracellular] + pmet_HMR_1248_REV [cytosol] → 20-COOH-LTB4 [cytosol] + ATP [cytosol] + CoA [cytosol]. (reversible) (No4), encoded by ACSBG2.
- 0.00023148 prot_O14975 [extracellular] + pmet_HMR_1248_REV [cytosol] → 20-COOH-LTB4 [cytosol] + ATP [cytosol] + CoA [cytosol]. (reversible) (No5), encoded by SLC27A2.
- 0.00023148 prot_P33121 [extracellular] + pmet_HMR_1248_REV [cytosol] → 20-COOH-LTB4 [cytosol] + ATP [cytosol] + CoA [cytosol]. (reversible) (No6), encoded by ACSL1.
- 0.00023148 prot_Q9UKU0 [extracellular] + pmet_HMR_1248_REV [cytosol] → 20-COOH-LTB4 [cytosol] + ATP [cytosol] + CoA [cytosol]. (reversible) (No7), encoded by ACSL6.
- 0.00023148 prot_Q9ULC5 [extracellular] + pmet_HMR_1248_REV [cytosol] → 20-COOH-LTB4 [cytosol] + ATP [cytosol] + CoA [cytosol]. (reversible) (No8), encoded by ACSL5.
- 0.00023148 prot_A0A087WXM9 [extracellular] + pmet_HMR_1248_REV [cytosol] → 20-COOH-LTB4 [cytosol] + ATP [cytosol] + CoA [cytosol]. (reversible) (No9), encoded by MEIKIN.
- 0.0095785 prot_Q96GR2 [extracellular] + pmet_HMR_1248 [cytosol] → 20-CoA-20-oxo-LTB4 [cytosol] + AMP [cytosol] + PPi [cytosol]. (No2), encoded by ACSBG1.
- 0.0095785 prot_O95573 [extracellular] + pmet_HMR_1248 [cytosol] → 20-CoA-20-oxo-LTB4 [cytosol] + AMP [cytosol] + PPi [cytosol]. (No3), encoded by ACSL3.
- 0.0095785 prot_Q5FVE4 [extracellular] + pmet_HMR_1248 [cytosol] → 20-CoA-20-oxo-LTB4 [cytosol] + AMP [cytosol] + PPi [cytosol]. (No4), encoded by ACSBG2.
- 0.0095785 prot_O14975 [extracellular] + pmet_HMR_1248 [cytosol] → 20-CoA-20-oxo-LTB4 [cytosol] + AMP [cytosol] + PPi [cytosol]. (No5), encoded by SLC27A2.
- 0.0095785 prot_P33121 [extracellular] + pmet_HMR_1248 [cytosol] → 20-CoA-20-oxo-LTB4 [cytosol] + AMP [cytosol] + PPi [cytosol]. (No6), encoded by ACSL1.
- 0.0095785 prot_Q9UKU0 [extracellular] + pmet_HMR_1248 [cytosol] → 20-CoA-20-oxo-LTB4 [cytosol] + AMP [cytosol] + PPi [cytosol]. (No7), encoded by ACSL6.
- 0.0095785 prot_Q9ULC5 [extracellular] + pmet_HMR_1248 [cytosol] → 20-CoA-20-oxo-LTB4 [cytosol] + AMP [cytosol] + PPi [cytosol]. (No8), encoded by ACSL5.
- 0.0095785 prot_A0A087WXM9 [extracellular] + pmet_HMR_1248 [cytosol] → 20-CoA-20-oxo-LTB4 [cytosol] + AMP [cytosol] + PPi [cytosol]. (No9), encoded by MEIKIN.
- 7.9365e-05 prot_P05091 [extracellular] + pmet_HMR_1132_REV [cytosol] → 20-COOH-LTB4 [cytosol] + 2 H+ [cytosol] + NADH [cytosol]. (reversible) (No2), encoded by ALDH2.
- 7.9365e-05 prot_P30837 [extracellular] + pmet_HMR_1132_REV [cytosol] → 20-COOH-LTB4 [cytosol] + 2 H+ [cytosol] + NADH [cytosol]. (reversible) (No3), encoded by ALDH1B1.
- 7.9365e-05 prot_P49189 [extracellular] + pmet_HMR_1132_REV [cytosol] → 20-COOH-LTB4 [cytosol] + 2 H+ [cytosol] + NADH [cytosol]. (reversible) (No4), encoded by ALDH9A1.
- 7.9365e-05 prot_P49419 [extracellular] + pmet_HMR_1132_REV [cytosol] → 20-COOH-LTB4 [cytosol] + 2 H+ [cytosol] + NADH [cytosol]. (reversible) (No5), encoded by ALDH7A1.
- 0.00038742 prot_P28332 [extracellular] + pmet_HMR_1129 [cytosol] → 20-oxo-LTB4 [cytosol] + H+ [cytosol] + NADH [cytosol]. (No2), encoded by ADH6.
- 0.00038742 prot_P07327 [extracellular] + pmet_HMR_1129 [cytosol] → 20-oxo-LTB4 [cytosol] + H+ [cytosol] + NADH [cytosol]. (No3), encoded by ADH1A.
- 0.00038742 prot_P40394 [extracellular] + pmet_HMR_1129 [cytosol] → 20-oxo-LTB4 [cytosol] + H+ [cytosol] + NADH [cytosol]. (No4), encoded by ADH7.
- 0.00038742 prot_P00325 [extracellular] + pmet_HMR_1129 [cytosol] → 20-oxo-LTB4 [cytosol] + H+ [cytosol] + NADH [cytosol]. (No5), encoded by ADH1B.
- 1.5288e-07 prot_P11766 [extracellular] + pmet_HMR_1129 [cytosol] → 20-oxo-LTB4 [cytosol] + H+ [cytosol] + NADH [cytosol]. (No6), encoded by ADH5.
- 0.00038742 prot_P08319 [extracellular] + pmet_HMR_1129 [cytosol] → 20-oxo-LTB4 [cytosol] + H+ [cytosol] + NADH [cytosol]. (No7), encoded by ADH4.
- 0.00038742 prot_P00326 [extracellular] + pmet_HMR_1129 [cytosol] → 20-oxo-LTB4 [cytosol] + H+ [cytosol] + NADH [cytosol]. (No8), encoded by ADH1C.
- 20-OH-LTB4 + H+ + NADPH + O2 → pmet_HMR_1137 in the cytosol. (arm), encoded by CYP4F11 or CYP4F22 or CYP4F2 or CYP4F8 or CYP4F3.
- 0.0006065 prot_Q9HBI6 [extracellular] + pmet_HMR_1137 [cytosol] → 20-dihydroxy-LTB4 [cytosol] + H2O [cytosol] + NADP+ [cytosol]. (No1), encoded by CYP4F11.
- 20-dihydroxy-LTB4 + H+ + NADPH + O2 → pmet_HMR_1139 in the cytosol. (arm), encoded by CYP4F11 or CYP4F22 or CYP4F2 or CYP4F8 or CYP4F3.
- 0.0006065 prot_Q9HBI6 [extracellular] + pmet_HMR_1139 [cytosol] → 20-trihydroxy-LTB4 [cytosol] + H2O [cytosol] + NADP+ [cytosol]. (No1), encoded by CYP4F11.
- 0.00010808 prot_Q6NT55 [extracellular] + pmet_HMR_1139 [cytosol] → 20-trihydroxy-LTB4 [cytosol] + H2O [cytosol] + NADP+ [cytosol]. (No2), encoded by CYP4F22.
- 0.0006065 prot_P78329 [extracellular] + pmet_HMR_1139 [cytosol] → 20-trihydroxy-LTB4 [cytosol] + H2O [cytosol] + NADP+ [cytosol]. (No3), encoded by CYP4F2.
- 2.1786e-05 prot_P98187 [extracellular] + pmet_HMR_1139 [cytosol] → 20-trihydroxy-LTB4 [cytosol] + H2O [cytosol] + NADP+ [cytosol]. (No4), encoded by CYP4F8.
- 9.1075e-06 prot_Q08477 [extracellular] + pmet_HMR_1139 [cytosol] → 20-trihydroxy-LTB4 [cytosol] + H2O [cytosol] + NADP+ [cytosol]. (No5), encoded by CYP4F3.
- 0.00010808 prot_Q6NT55 [extracellular] + pmet_HMR_1137 [cytosol] → 20-dihydroxy-LTB4 [cytosol] + H2O [cytosol] + NADP+ [cytosol]. (No2), encoded by CYP4F22.
- 0.0006065 prot_P78329 [extracellular] + pmet_HMR_1137 [cytosol] → 20-dihydroxy-LTB4 [cytosol] + H2O [cytosol] + NADP+ [cytosol]. (No3), encoded by CYP4F2.
- 2.1786e-05 prot_P98187 [extracellular] + pmet_HMR_1137 [cytosol] → 20-dihydroxy-LTB4 [cytosol] + H2O [cytosol] + NADP+ [cytosol]. (No4), encoded by CYP4F8.
- 9.1075e-06 prot_Q08477 [extracellular] + pmet_HMR_1137 [cytosol] → 20-dihydroxy-LTB4 [cytosol] + H2O [cytosol] + NADP+ [cytosol]. (No5), encoded by CYP4F3.
- 3.1281e-05 prot_P28332 [extracellular] + pmet_HMR_1129_REV [cytosol] → 20-OH-LTB4 [cytosol] + NAD+ [cytosol]. (reversible) (No2), encoded by ADH6.
- 3.1281e-05 prot_P07327 [extracellular] + pmet_HMR_1129_REV [cytosol] → 20-OH-LTB4 [cytosol] + NAD+ [cytosol]. (reversible) (No3), encoded by ADH1A.
- 3.1281e-05 prot_P40394 [extracellular] + pmet_HMR_1129_REV [cytosol] → 20-OH-LTB4 [cytosol] + NAD+ [cytosol]. (reversible) (No4), encoded by ADH7.
- 3.1281e-05 prot_P00325 [extracellular] + pmet_HMR_1129_REV [cytosol] → 20-OH-LTB4 [cytosol] + NAD+ [cytosol]. (reversible) (No5), encoded by ADH1B.
- 5.4466e-07 prot_P11766 [extracellular] + pmet_HMR_1129_REV [cytosol] → 20-OH-LTB4 [cytosol] + NAD+ [cytosol]. (reversible) (No6), encoded by ADH5.
- 3.1281e-05 prot_P08319 [extracellular] + pmet_HMR_1129_REV [cytosol] → 20-OH-LTB4 [cytosol] + NAD+ [cytosol]. (reversible) (No7), encoded by ADH4.
- 3.1281e-05 prot_P00326 [extracellular] + pmet_HMR_1129_REV [cytosol] → 20-OH-LTB4 [cytosol] + NAD+ [cytosol]. (reversible) (No8), encoded by ADH1C.
- 1.1574e-06 prot_P05091 [extracellular] + pmet_HMR_1132 [cytosol] → 20-oxo-LTB4 [cytosol] + H2O [cytosol] + NAD+ [cytosol]. (No2), encoded by ALDH2.
- 1.1574e-06 prot_P30837 [extracellular] + pmet_HMR_1132 [cytosol] → 20-oxo-LTB4 [cytosol] + H2O [cytosol] + NAD+ [cytosol]. (No3), encoded by ALDH1B1.
- 1.1574e-06 prot_P49189 [extracellular] + pmet_HMR_1132 [cytosol] → 20-oxo-LTB4 [cytosol] + H2O [cytosol] + NAD+ [cytosol]. (No4), encoded by ALDH9A1.
- 1.1574e-06 prot_P49419 [extracellular] + pmet_HMR_1132 [cytosol] → 20-oxo-LTB4 [cytosol] + H2O [cytosol] + NAD+ [cytosol]. (No5), encoded by ALDH7A1.
- 1.1431e-06 prot_P16152 [extracellular] + pmet_HMR_1244 [cytosol] → 20-COOH-LTB4 [cytosol] + H+ [cytosol] + NADPH [cytosol]. (No2), encoded by CBR1.
- 1.1431e-06 prot_O75828 [extracellular] + pmet_HMR_1244 [cytosol] → 20-COOH-LTB4 [cytosol] + H+ [cytosol] + NADPH [cytosol]. (No3), encoded by CBR3.
- H2O + leukotriene A4 → pmet_HMR_1080 in the cytosol. (arm), encoded by LTA4H or RNPEP.
- 0.00013355 prot_P09960 [extracellular] + pmet_HMR_1080 [cytosol] → leukotriene B4 [cytosol]. (No1), encoded by LTA4H.
- leukotriene B4 + NAD+ → pmet_HMR_1100 in the cytosol. (arm), encoded by DHRS4 or CBR1 or CBR3.
- 1.1292e-06 prot_Q9BTZ2 [extracellular] + pmet_HMR_1100 [cytosol] → 12-keto-LTB4 [cytosol] + H+ [cytosol] + NADH [cytosol]. (No1), encoded by DHRS4.
- 12-keto-LTB4 + H+ + NADPH + O2 → pmet_HMR_1107 in the cytosol. (arm), encoded by CYP4F11 or CYP4F22 or CYP4F2 or CYP4F8 or CYP4F3.
- 0.0006065 prot_Q9HBI6 [extracellular] + pmet_HMR_1107 [cytosol] → 12-oxo-20-hydroxy-LTB4 [cytosol] + H2O [cytosol] + NADP+ [cytosol]. (No1), encoded by CYP4F11.
- 12-oxo-20-hydroxy-LTB4 + H+ + NADPH + O2 → pmet_HMR_1109 in the cytosol. (arm), encoded by CYP4F11 or CYP4F22 or CYP4F2 or CYP4F8 or CYP4F3.
- 0.0006065 prot_Q9HBI6 [extracellular] + pmet_HMR_1109 [cytosol] → 12-oxo-20-dihydroxy-LTB4 [cytosol] + H2O [cytosol] + NADP+ [cytosol]. (No1), encoded by CYP4F11.
- 12-oxo-20-dihydroxy-LTB4 + H+ + NADPH + O2 → pmet_HMR_1111 in the cytosol. (arm), encoded by CYP4F11 or CYP4F22 or CYP4F2 or CYP4F8 or CYP4F3.
- 0.0006065 prot_Q9HBI6 [extracellular] + pmet_HMR_1111 [cytosol] → 12-oxo-20-trihydroxy-LTB4 [cytosol] + H2O [cytosol] + NADP+ [cytosol]. (No1), encoded by CYP4F11.
- 0.00010808 prot_Q6NT55 [extracellular] + pmet_HMR_1111 [cytosol] → 12-oxo-20-trihydroxy-LTB4 [cytosol] + H2O [cytosol] + NADP+ [cytosol]. (No2), encoded by CYP4F22.
- 0.0006065 prot_P78329 [extracellular] + pmet_HMR_1111 [cytosol] → 12-oxo-20-trihydroxy-LTB4 [cytosol] + H2O [cytosol] + NADP+ [cytosol]. (No3), encoded by CYP4F2.
- 2.1786e-05 prot_P98187 [extracellular] + pmet_HMR_1111 [cytosol] → 12-oxo-20-trihydroxy-LTB4 [cytosol] + H2O [cytosol] + NADP+ [cytosol]. (No4), encoded by CYP4F8.
- 9.1075e-06 prot_Q08477 [extracellular] + pmet_HMR_1111 [cytosol] → 12-oxo-20-trihydroxy-LTB4 [cytosol] + H2O [cytosol] + NADP+ [cytosol]. (No5), encoded by CYP4F3.
- 0.00010808 prot_Q6NT55 [extracellular] + pmet_HMR_1109 [cytosol] → 12-oxo-20-dihydroxy-LTB4 [cytosol] + H2O [cytosol] + NADP+ [cytosol]. (No2), encoded by CYP4F22.
- 0.0006065 prot_P78329 [extracellular] + pmet_HMR_1109 [cytosol] → 12-oxo-20-dihydroxy-LTB4 [cytosol] + H2O [cytosol] + NADP+ [cytosol]. (No3), encoded by CYP4F2.
- 2.1786e-05 prot_P98187 [extracellular] + pmet_HMR_1109 [cytosol] → 12-oxo-20-dihydroxy-LTB4 [cytosol] + H2O [cytosol] + NADP+ [cytosol]. (No4), encoded by CYP4F8.
- 9.1075e-06 prot_Q08477 [extracellular] + pmet_HMR_1109 [cytosol] → 12-oxo-20-dihydroxy-LTB4 [cytosol] + H2O [cytosol] + NADP+ [cytosol]. (No5), encoded by CYP4F3.
- 0.00010808 prot_Q6NT55 [extracellular] + pmet_HMR_1107 [cytosol] → 12-oxo-20-hydroxy-LTB4 [cytosol] + H2O [cytosol] + NADP+ [cytosol]. (No2), encoded by CYP4F22.
- 0.0006065 prot_P78329 [extracellular] + pmet_HMR_1107 [cytosol] → 12-oxo-20-hydroxy-LTB4 [cytosol] + H2O [cytosol] + NADP+ [cytosol]. (No3), encoded by CYP4F2.
- 2.1786e-05 prot_P98187 [extracellular] + pmet_HMR_1107 [cytosol] → 12-oxo-20-hydroxy-LTB4 [cytosol] + H2O [cytosol] + NADP+ [cytosol]. (No4), encoded by CYP4F8.
- 9.1075e-06 prot_Q08477 [extracellular] + pmet_HMR_1107 [cytosol] → 12-oxo-20-hydroxy-LTB4 [cytosol] + H2O [cytosol] + NADP+ [cytosol]. (No5), encoded by CYP4F3.
- 12-keto-LTB4 + GSH → pmet_HMR_1119 in the cytosol. (arm), encoded by MGST1 or GSTO2 or GSTP1 or MGST2 or GSTT2 or GSTZ1 or GSTT2B or GSTM1 or GSTM5 or GSTM3 or MGST3 or PTGES or GSTO1 or HPGDS or GSTM4 or GSTA4 or GSTA3 or GSTA5 or GSTK1 or GSTM2 or GSTA1 or GSTA2.
- 2.0276e-07 prot_P10620 [extracellular] + pmet_HMR_1119 [cytosol] → 12-oxo-c-LTB3 [cytosol]. (No1), encoded by MGST1.
- 12-oxo-c-LTB3 → pmet_HMR_1119_REV in the cytosol. (reversible) (arm), encoded by MGST1 or GSTO2 or GSTP1 or MGST2 or GSTT2 or GSTZ1 or GSTT2B or GSTM1 or GSTM5 or GSTM3 or MGST3 or PTGES or GSTO1 or HPGDS or GSTM4 or GSTA4 or GSTA3 or GSTA5 or GSTK1 or GSTM2 or GSTA1 or GSTA2.
- 2.8935e-08 prot_P10620 [extracellular] + pmet_HMR_1119_REV [cytosol] → 12-keto-LTB4 [cytosol] + GSH [cytosol]. (reversible) (No1), encoded by MGST1.
- 12-keto-LTB4 + H+ + NADH → pmet_HMR_1228 in the cytosol. (arm), encoded by PTGR1 or HSD17B12 or TECRL.
- 3.7037e-06 prot_Q14914 [extracellular] + pmet_HMR_1228 [cytosol] → 10,11-dihydro-12-oxo-LTB4 [cytosol] + NAD+ [cytosol]. (No1), encoded by PTGR1.
- 10,11-dihydro-12-oxo-LTB4 + H+ + NADPH → pmet_HMR_1231 in the cytosol. (arm), encoded by DHRS4 or CBR1 or CBR3.
- 1.5518e-06 prot_Q9BTZ2 [extracellular] + pmet_HMR_1231 [cytosol] → 10,11-dihydro-LTB4 [cytosol] + NADP+ [cytosol]. (No1), encoded by DHRS4.
- 10,11-dihydro-LTB4 + H+ + NADPH + O2 → pmet_HMR_1234 in the cytosol. (arm), encoded by CYP4F11 or CYP4F22 or CYP4F2 or CYP4F8 or CYP4F3.
- 0.0006065 prot_Q9HBI6 [extracellular] + pmet_HMR_1234 [cytosol] → 20-OH-10,11-dihydro-LTB4 [cytosol] + H2O [cytosol] + NADP+ [cytosol]. (No1), encoded by CYP4F11.
- 20-OH-10,11-dihydro-LTB4 + H+ + NADPH + O2 → pmet_HMR_1236 in the cytosol. (arm), encoded by CYP4F11 or CYP4F22 or CYP4F2 or CYP4F8 or CYP4F3.
- 0.0006065 prot_Q9HBI6 [extracellular] + pmet_HMR_1236 [cytosol] → 10,11-dihydro-20-dihydroxy-LTB4 [cytosol] + H2O [cytosol] + NADP+ [cytosol]. (No1), encoded by CYP4F11.
- 10,11-dihydro-20-dihydroxy-LTB4 + H+ + NADPH + O2 → pmet_HMR_1238 in the cytosol. (arm), encoded by CYP4F11 or CYP4F22 or CYP4F2 or CYP4F8 or CYP4F3.
- 0.0006065 prot_Q9HBI6 [extracellular] + pmet_HMR_1238 [cytosol] → 10,11-dihydro-20-trihydroxy-LTB4 [cytosol] + H2O [cytosol] + NADP+ [cytosol]. (No1), encoded by CYP4F11.
- 0.00010808 prot_Q6NT55 [extracellular] + pmet_HMR_1238 [cytosol] → 10,11-dihydro-20-trihydroxy-LTB4 [cytosol] + H2O [cytosol] + NADP+ [cytosol]. (No2), encoded by CYP4F22.
- 0.0006065 prot_P78329 [extracellular] + pmet_HMR_1238 [cytosol] → 10,11-dihydro-20-trihydroxy-LTB4 [cytosol] + H2O [cytosol] + NADP+ [cytosol]. (No3), encoded by CYP4F2.
- 2.1786e-05 prot_P98187 [extracellular] + pmet_HMR_1238 [cytosol] → 10,11-dihydro-20-trihydroxy-LTB4 [cytosol] + H2O [cytosol] + NADP+ [cytosol]. (No4), encoded by CYP4F8.
- 9.1075e-06 prot_Q08477 [extracellular] + pmet_HMR_1238 [cytosol] → 10,11-dihydro-20-trihydroxy-LTB4 [cytosol] + H2O [cytosol] + NADP+ [cytosol]. (No5), encoded by CYP4F3.
- 0.00010808 prot_Q6NT55 [extracellular] + pmet_HMR_1236 [cytosol] → 10,11-dihydro-20-dihydroxy-LTB4 [cytosol] + H2O [cytosol] + NADP+ [cytosol]. (No2), encoded by CYP4F22.
- 0.0006065 prot_P78329 [extracellular] + pmet_HMR_1236 [cytosol] → 10,11-dihydro-20-dihydroxy-LTB4 [cytosol] + H2O [cytosol] + NADP+ [cytosol]. (No3), encoded by CYP4F2.
- 2.1786e-05 prot_P98187 [extracellular] + pmet_HMR_1236 [cytosol] → 10,11-dihydro-20-dihydroxy-LTB4 [cytosol] + H2O [cytosol] + NADP+ [cytosol]. (No4), encoded by CYP4F8.
- 9.1075e-06 prot_Q08477 [extracellular] + pmet_HMR_1236 [cytosol] → 10,11-dihydro-20-dihydroxy-LTB4 [cytosol] + H2O [cytosol] + NADP+ [cytosol]. (No5), encoded by CYP4F3.
- 0.00010808 prot_Q6NT55 [extracellular] + pmet_HMR_1234 [cytosol] → 20-OH-10,11-dihydro-LTB4 [cytosol] + H2O [cytosol] + NADP+ [cytosol]. (No2), encoded by CYP4F22.
- 0.0006065 prot_P78329 [extracellular] + pmet_HMR_1234 [cytosol] → 20-OH-10,11-dihydro-LTB4 [cytosol] + H2O [cytosol] + NADP+ [cytosol]. (No3), encoded by CYP4F2.
- 2.1786e-05 prot_P98187 [extracellular] + pmet_HMR_1234 [cytosol] → 20-OH-10,11-dihydro-LTB4 [cytosol] + H2O [cytosol] + NADP+ [cytosol]. (No4), encoded by CYP4F8.
- 9.1075e-06 prot_Q08477 [extracellular] + pmet_HMR_1234 [cytosol] → 20-OH-10,11-dihydro-LTB4 [cytosol] + H2O [cytosol] + NADP+ [cytosol]. (No5), encoded by CYP4F3.
- 10,11-dihydro-LTB4 + ATP + CoA → pmet_HMR_1263_REV in the cytosol. (reversible) (arm), encoded by ACSL4 or ACSBG1 or ACSL3 or ACSBG2 or SLC27A2 or ACSL1 or ACSL6 or ACSL5 or MEIKIN.
- 0.0095785 prot_O60488 [extracellular] + pmet_HMR_1263_REV [cytosol] → 10,11-dihydro-LTB4-CoA [cytosol] + AMP [cytosol] + PPi [cytosol]. (reversible) (No1), encoded by ACSL4.
- 10,11-dihydro-LTB4-CoA + AMP + PPi → pmet_HMR_1263 in the cytosol. (arm), encoded by ACSL4 or ACSBG1 or ACSL3 or ACSBG2 or SLC27A2 or ACSL1 or ACSL6 or ACSL5 or MEIKIN.
- 0.00023148 prot_O60488 [extracellular] + pmet_HMR_1263 [cytosol] → 10,11-dihydro-LTB4 [cytosol] + ATP [cytosol] + CoA [cytosol]. (No1), encoded by ACSL4.
- 0.00023148 prot_Q96GR2 [extracellular] + pmet_HMR_1263 [cytosol] → 10,11-dihydro-LTB4 [cytosol] + ATP [cytosol] + CoA [cytosol]. (No2), encoded by ACSBG1.
- 0.00023148 prot_O95573 [extracellular] + pmet_HMR_1263 [cytosol] → 10,11-dihydro-LTB4 [cytosol] + ATP [cytosol] + CoA [cytosol]. (No3), encoded by ACSL3.
- 0.00023148 prot_Q5FVE4 [extracellular] + pmet_HMR_1263 [cytosol] → 10,11-dihydro-LTB4 [cytosol] + ATP [cytosol] + CoA [cytosol]. (No4), encoded by ACSBG2.
- 0.00023148 prot_O14975 [extracellular] + pmet_HMR_1263 [cytosol] → 10,11-dihydro-LTB4 [cytosol] + ATP [cytosol] + CoA [cytosol]. (No5), encoded by SLC27A2.
- 0.00023148 prot_P33121 [extracellular] + pmet_HMR_1263 [cytosol] → 10,11-dihydro-LTB4 [cytosol] + ATP [cytosol] + CoA [cytosol]. (No6), encoded by ACSL1.
- 0.00023148 prot_Q9UKU0 [extracellular] + pmet_HMR_1263 [cytosol] → 10,11-dihydro-LTB4 [cytosol] + ATP [cytosol] + CoA [cytosol]. (No7), encoded by ACSL6.
- 0.00023148 prot_Q9ULC5 [extracellular] + pmet_HMR_1263 [cytosol] → 10,11-dihydro-LTB4 [cytosol] + ATP [cytosol] + CoA [cytosol]. (No8), encoded by ACSL5.
- 0.00023148 prot_A0A087WXM9 [extracellular] + pmet_HMR_1263 [cytosol] → 10,11-dihydro-LTB4 [cytosol] + ATP [cytosol] + CoA [cytosol]. (No9), encoded by MEIKIN.
- 0.0095785 prot_Q96GR2 [extracellular] + pmet_HMR_1263_REV [cytosol] → 10,11-dihydro-LTB4-CoA [cytosol] + AMP [cytosol] + PPi [cytosol]. (reversible) (No2), encoded by ACSBG1.
- 0.0095785 prot_O95573 [extracellular] + pmet_HMR_1263_REV [cytosol] → 10,11-dihydro-LTB4-CoA [cytosol] + AMP [cytosol] + PPi [cytosol]. (reversible) (No3), encoded by ACSL3.
- 0.0095785 prot_Q5FVE4 [extracellular] + pmet_HMR_1263_REV [cytosol] → 10,11-dihydro-LTB4-CoA [cytosol] + AMP [cytosol] + PPi [cytosol]. (reversible) (No4), encoded by ACSBG2.

Subsystem: Leukotriene metabolism